purine nucleobases degradation I (anaerobic) in an organism or community that the file does not name
Subsystem of GCA_000010425.1 (dienerlab/2026_strain_course), a genome-scale metabolic model of an organism or community that the file does not name. It holds 3 reactions and 3 genes.

1. ATP:acetate phosphotransferase, EC 2.7.2.1
   ATP + Acetate <=> ADP + Acetylphosphate  (cytosol)
   Genes: AP009256_1_545 or AP009256_1_711

2. ATP:propanoate phosphotransferase, EC 2.7.2.15, 2.7.2.1
   ATP + Propionate <=> ADP + Propionyl phosphate  (cytosol)
   Genes: AP009256_1_545 or AP009256_1_711

3. 5,10-Methenyltetrahydrofolate 5-hydrolase(decyclizing), EC 3.5.4.9
   H2O + 5-10-Methenyltetrahydrofolate <=> H+ + 10-Formyltetrahydrofolate  (cytosol)
   Genes: AP009256_1_694

Genes: AP009256_1_545, AP009256_1_711, AP009256_1_694